Model Exported from COBRA Toolbox (emilpaulitz/PCM): Glyoxylate and dicarboxylate metabolism
Organism: an organism or community that the file does not name
8 reactions and 10 genes.

1. isocitrate hydro-lyase (cis-aconitate-forming) (R01900), EC 4.2.1.3
   Isocitrate <-> H2O, water + cis-Aconitate  (chloroplast)
   Genes: ATSah_0_2G15100

2. acetyl-CoA:oxaloacetate C-acetyltransferase (thioester-hydrolysing) (R00351), EC 2.3.3.1, 2.3.3.3, 2.3.3.5, 2.3.3.16
   H2O, water + [FA0705] CoA 2:0 [Acetyl coenzyme A] + Oxaloacetate -> CoA + H+, proton + Citrate  (chloroplast)

3. L-glutamate:ferredoxin oxidoreductase (transaminating) (R00021), EC 1.4.7.1
   alpha-Ketoglutarate, 2-Oxoglutarate + Glutamine + 2 H+, proton + 2 Reduced ferredoxin -> 2 Glutamate + 2 Oxidized ferredoxin  (chloroplast)
   Genes: ATSah_0_2G41360 or ATSah_0_5G13010 or ATSah_0_5G51810

4. citrate hydro-lyase (cis-aconitate-forming) (R01325), EC 4.2.1.3
   Citrate <-> H2O, water + cis-Aconitate  (chloroplast)
   Genes: ATSah_0_2G15100

5. 10-formyltetrahydrofolate amidohydrolase (R00944), EC 3.5.1.10
   H2O, water + 10-Formyltetrahydrofolate -> Formate + H+, proton + 5,6,7,8-Tetrahydrofolate  (chloroplast)
   Genes: GRMZM2G019437_T03.CDS or GRMZM2G155626_T01.CDS or GRMZM2G019437_T01.CDS or GRMZM2G019437_T02.CDS or GRMZM2G168281_T01.CDS
   Note: Evidence and GPR from Uniprot or BRENDA

6. D-glycerate:NAD+ 2-oxidoreductase (R01388), EC 1.1.1.26, 1.1.1.29, 1.1.1.81
   NADH + Hydroxypyruvate -> NAD+ + Glycerate  (chloroplast)
   Note: Imported from aragem model, gpr from Uniprot

7. hydrogen-peroxide:hydrogen-peroxide oxidoreductase (R00009), EC 1.11.1.21, 1.11.1.6
   2 Hydrogen peroxide -> 2 H2O, water + O2, oxygen  (chloroplast)
   Note: Imported from aragem model, gpr from Uniprot

8. D-glycerate:NADP+ 2-oxidoreductase (R01392), EC 1.1.1.79, 1.1.1.81
   NADPH + Hydroxypyruvate -> NADP+ + Glycerate  (chloroplast)
   Genes: At1g17650
   Note: Imported from aragem model, gpr from Uniprot

Genes: ATSah_0_2G41360, ATSah_0_5G13010, ATSah_0_5G51810, ATSah_0_2G15100, At1g17650, GRMZM2G019437_T03.CDS, GRMZM2G155626_T01.CDS, GRMZM2G019437_T01.CDS, GRMZM2G019437_T02.CDS, GRMZM2G168281_T01.CDS